. (ModelSEED/MicrobiomeNotebooks): Reactions with no subsystem (part 1 of 2)
Organism: Alistipes onderdonkii WAL 8169 = DSM 19147
276 reactions and 202 genes.

- 24 UDP-glucose + Palmitoyllipoteichoic acid (n=24), linked, unsubstituted ⇌ 24 UDP + Palmitoyllipoteichoic acid (n=24), linked, glucose substituted in the cytosol. palmitoyl-lipoteichoic acid synthesis (n=24), linked, glucose substituted (EC 2.4.1.52), encoded by EMIPPF_08095.
- ATP + CoA + fa6 → PPi + AMP + fa6coa in the cytosol. FACOAL160(ISO) (EC 6.2.1.3), encoded by EMIPPF_01225 or EMIPPF_10300 or EMIPPF_15265.
- CoA + Myristoyl-ACP ⇌ Myristoyl-CoA + ACP in the cytosol. [Acyl-carrier-protein] acetyltransferase, encoded by EMIPPF_01310.
- CoA + H+ + Octodecanoyl-ACP ⇌ strcoa + ACP in the cytosol. stearyl-ACP:[acyl-carrier-protein] transferase (EC 2.3.1.3), encoded by EMIPPF_00885.
- ATP + ACP + hexadecenoate → PPi + AMP + 2 H+ + Hexadecenoyl-ACP in the cytosol. acyl-[acyl-carrier-protein] synthetase  (n-C16:1) (EC 6.2.1.20), encoded by EMIPPF_06285 or EMIPPF_06310 or EMIPPF_10805.
- ATP + ddca + ACP → PPi + AMP + H+ + Dodecanoyl-ACP in the cytosol. laurate-[acyl-carrier-protein] ligase (EC 6.2.1.20), encoded by EMIPPF_06285 or EMIPPF_06310 or EMIPPF_10805.
- Glycerol-3-phosphate + Dodecanoyl-ACP → ACP + 1-dodecanoyl-sn-glycerol 3-phosphate in the cytosol. glycerol-3-phosphate acyltransferase (C12:0) (EC 2.3.1.15), encoded by EMIPPF_06285 or EMIPPF_06310 or EMIPPF_10805.
- ATP + ACP + tetradecenoate → PPi + AMP + 2 H+ + Tetradecenoyl-ACP in the cytosol. acyl-[acyl-carrier-protein] synthetase  (n-C14:1) (EC 6.2.1.20), encoded by EMIPPF_06285 or EMIPPF_06310 or EMIPPF_10805.
- 2 H+ + Glycerol-3-phosphate + Tetradecenoyl-ACP → ACP + 1-tetradec-7-enoyl-sn-glycerol 3-phosphate in the cytosol. glycerol-3-phosphate acyltransferase (C14:1) (EC 2.3.1.15), encoded by EMIPPF_06285 or EMIPPF_06310 or EMIPPF_10805.
- 0.0332 DNA + 0.6256 Protein + 0.2202 mRNA + 0.00548423 CoM + 0.00548423 5-O-({[(2S)-1-{[(1S)-1-carboxylato-4-{[(1S)-1-carboxylato-4-{[(1S)-1,3-dicarboxylatopropyl]amino}-4-oxobutyl]amino}-4-oxobutyl]amino}-1-oxopropan-2-yl]oxy}phosphinato)-1-deoxy-1-(8-hydroxy-2,4-dioxo-2H-pyrimido[4,5-b]quinolin-3-id-10(4H)-yl)-D-ribitol + 0.00548423 Calomide + 0.00548423 HTP + 0.00548423 Tetrahydrofolate + 0.00548423 Acetyl-CoA + 0.00548423 CoA + 0.00548423 NAD + 0.00548423 NADH + 0.00548423 NADP + 0.00548423 NADPH + 0.00548423 Succinyl-CoA + 0.00548423 methanofuran b + 0.00548423 Putrescine + 0.00548423 Spermidine + 0.00548423 ACP + 0.0106068 2,3-bis-O-geranylgeranyl-sn-glycero-1-phosphoethanolamine + 0.0106068 (2S)-2,3-bis{[(3R,7R,11R)-3,7,11,15-tetramethylhexadecyl]oxy}propyl (1S,2R,3S,4S,5R,6R)-2,3,4,6-tetrahydroxy-5-(phosphonatooxy)cyclohexyl phosphate + 0.0106068 2,3-O-diphytanyl-sn-glycero-1-phospho-myo-inositol + 0.0106068 2,3-O-phytanyl-sn-glycero-1-phosphoethanolamine + 0.0106068 (2S,8S,12E,16E,20E)-2-azaniumyl-13,17,21,25-tetramethyl-5-oxido-8-{[(2E,6E,10E)-3,7,11,15-tetramethylhexadeca-2,6,10,14-tetraen-1-yl]oxy}-4,6,10-trioxa-5-phosphahexacosa-12,16,20,24-tetraen-1-oate 5-oxide + 0.0106068 (2S,8S,13R,17R,21R)-2-azaniumyl-13,17,21,25-tetramethyl-5-oxido-8-{[(3R,7R,11R)-3,7,11,15-tetramethylhexadecyl]oxy}-4,6,10-trioxa-5-phosphahexacosan-1-oate 5-oxide + 0.00432681 UDP-glucose + 0.00432681 UDP-galactose + 0.00432681 UDP-N-acetyl-D-galactosamine + 0.00432681 UDPglucuronate + 40 ATP + 40 H2O → 0.00548423 Dimethylbenzimidazole + 0.00548423 Cobinamide + 39.9945 ADP + 0.00548423 apo-ACP + 39.9945 Phosphate + 40 H+ + Biomass in the cytosol. GramNegativeBiomass, no gene assigned.
- H2O + 1-tetradec-7-enoyl-sn-glycerol 3-phosphate → 2 H+ + Glycerol-3-phosphate + tetradecenoate in the cytosol. Lysophospholipase L1 (2-acylglycerophosphotidate, n-C14:1) (periplasm) (EC 3.1.1.5), encoded by EMIPPF_08280 or EMIPPF_08285.
- H2O + 2-dodecanoyl-sn-glycerol 3-phosphate ⇌ 2 H+ + Glycerol-3-phosphate + ddca in the cytosol. Lysophospholipase L2 (2-acylglycerophosphotidate, n-C12:0) (EC 3.1.1.5), encoded by EMIPPF_08280 or EMIPPF_08285.
- H2O + 1-dodecanoyl-sn-glycerol 3-phosphate ⇌ H+ + Glycerol-3-phosphate + ddca in the cytosol. Lysophospholipase L1 (2-acylglycerophosphotidate, n-C12:0) (periplasm) (EC 3.1.1.5), encoded by EMIPPF_08280 or EMIPPF_08285.
- H2O + 2-octadec-11-enoyl-sn-glycerol 3-phosphate ⇌ 2 H+ + Glycerol-3-phosphate + octadecenoate in the cytosol. Lysophospholipase L2 (2-acylglycerophosphotidate, n-C18:1) (EC 3.1.1.5), encoded by EMIPPF_08280 or EMIPPF_08285.
- H2O + 1-octadec-11-enoyl-sn-glycerol 3-phosphate ⇌ 2 H+ + Glycerol-3-phosphate + octadecenoate in the cytosol. Lysophospholipase L1 (2-acylglycerophosphotidate, n-C18:1) (periplasm) (EC 3.1.1.5), encoded by EMIPPF_08280 or EMIPPF_08285.
- H2O + 1-hexadecanoyl-sn-glycerol 3-phosphate ⇌ 2 H+ + Glycerol-3-phosphate + Palmitate in the cytosol. Lysophospholipase L1 (2-acylglycerophosphotidate, n-C16:0) (periplasm) (EC 3.1.1.5), encoded by EMIPPF_08280 or EMIPPF_08285.
- H2O + 2-octadecanoyl-sn-glycerol 3-phosphate ⇌ 2 H+ + Glycerol-3-phosphate + ocdca in the cytosol. Lysophospholipase L2 (2-acylglycerophosphotidate, n-C18:0) (EC 3.1.1.5), encoded by EMIPPF_08280 or EMIPPF_08285.
- H2O + 1-octadecanoyl-sn-glycerol 3-phosphate ⇌ H+ + Glycerol-3-phosphate + ocdca in the cytosol. Lysophospholipase L1 (2-acylglycerophosphotidate, n-C18:0) (periplasm) (EC 3.1.1.5), encoded by EMIPPF_08280 or EMIPPF_08285.
- H2O + 2-hexadec-9-enoyl-sn-glycerol 3-phosphate ⇌ 2 H+ + Glycerol-3-phosphate + hexadecenoate in the cytosol. Lysophospholipase L2 (2-acylglycerophosphotidate, n-C16:1) (EC 3.1.1.5), encoded by EMIPPF_08280 or EMIPPF_08285.
- H2O + 2-hexadecanoyl-sn-glycerol 3-phosphate ⇌ 2 H+ + Glycerol-3-phosphate + Palmitate in the cytosol. Lysophospholipase L2 (2-acylglycerophosphotidate, n-C16:0) (EC 3.1.1.5), encoded by EMIPPF_08280 or EMIPPF_08285.
- H2O + 2-tetradecanoyl-sn-glycerol 3-phosphate ⇌ 2 H+ + Glycerol-3-phosphate + Myristic acid in the cytosol. Lysophospholipase L2 (2-acylglycerophosphotidate, n-C14:0) (EC 3.1.1.5), encoded by EMIPPF_08280 or EMIPPF_08285.
- H2O + Glycerophosphoserine ⇌ L-Serine + H+ + Glycerol-3-phosphate in the cytosol. Glycerophosphodiester phosphodiesterase (Glycerophosphoserine) (EC 3.1.4.46), encoded by EMIPPF_01330 or EMIPPF_02510 or EMIPPF_03350 or EMIPPF_08300 or EMIPPF_08305 or EMIPPF_08315 or EMIPPF_14900 or EMIPPF_14980.
- L-Serine + CDP-1,2-diisohexadecanoylglycerol → CMP + 2 H+ + Diisohexadecanoylphosphatidylserine in the cytosol. isohexadecanoyl-CDPdiacylglycerol-serine O-phosphatidyltransferase (EC 2.7.8.8), encoded by EMIPPF_02115.
- 2 H+ + Diisohexadecanoylphosphatidylserine → CO2 + Diisohexadecanoylphosphatidylethanolamine in the cytosol. isohexadecanoyl-phosphatidylserine decarboxylase (EC 4.1.1.65), encoded by EMIPPF_01710.
- L-Serine + CDP-1,2-diisotetradecanoylglycerol → CMP + 2 H+ + Diisotetradecanoylphosphatidylserine in the cytosol. isotetradecanoyl-CDPdiacylglycerol-serine O-phosphatidyltransferase (EC 2.7.8.8), encoded by EMIPPF_02115.
- 2 H+ + Diisotetradecanoylphosphatidylserine → CO2 + Diisotetradecanoylphosphatidylethanolamine in the cytosol. isotetradecanoyl-phosphatidylserine decarboxylase (EC 4.1.1.65), encoded by EMIPPF_01710.
- L-Serine + CDP-1,2-ditetradecanoylglycerol → CMP + 2 H+ + phosphatidylserine ditetradecanoyl in the cytosol. Phosphatidylserine syntase (n-C14:0) (EC 2.7.8.8), encoded by EMIPPF_02115.
- 2 H+ + phosphatidylserine ditetradecanoyl → CO2 + phosphatidylethanolamine ditetradecanoyl in the cytosol. Phosphatidylserine decarboxylase (n-C14:0) (EC 4.1.1.65), encoded by EMIPPF_01710.
- L-Serine + CDP-1,2-dihexadec-9-enoylglycerol → CMP + 2 H+ + phosphatidylserine dihexadec-9-enoyl in the cytosol. Phosphatidylserine syntase (n-C16:1) (EC 2.7.8.8), encoded by EMIPPF_02115.
- 2 H+ + phosphatidylserine dihexadec-9-enoyl → CO2 + phosphatidylethanolamine dihexadec-9enoyl in the cytosol. Phosphatidylserine decarboxylase (n-C16:1) (EC 4.1.1.65), encoded by EMIPPF_01710.
- L-Serine + CDP-1,2-dianteisopentadecanoylglycerol → CMP + 2 H+ + Dianteisopentadecanoylphosphatidylserine in the cytosol. anteisopentadecanoyl-CDPdiacylglycerol-serine O-phosphatidyltransferase (EC 2.7.8.8), encoded by EMIPPF_02115.
- 2 H+ + Dianteisopentadecanoylphosphatidylserine → CO2 + Dianteisopentadecanoylphosphatidylethanolamine in the cytosol. anteisopentadecanoyl-phosphatidylserine decarboxylase (EC 4.1.1.65), encoded by EMIPPF_01710.
- L-Serine + CDP-1,2-dianteisoheptadecanoylglycerol → CMP + 2 H+ + Dianteisoheptadecanoylphosphatidylserine in the cytosol. anteisoheptadecanoyl-CDPdiacylglycerol-serine O-phosphatidyltransferase (EC 2.7.8.8), encoded by EMIPPF_02115.
- 2 H+ + Dianteisoheptadecanoylphosphatidylserine → CO2 + Dianteisoheptadecanoylphosphatidylethanolamine in the cytosol. anteisoheptadecanoyl-phosphatidylserine decarboxylase (EC 4.1.1.65), encoded by EMIPPF_01710.
- L-Serine + CDP-1,2-dioctadecanoylglycerol → CMP + 2 H+ + phosphatidylserine dioctadecanoyl in the cytosol. Phosphatidylserine syntase (n-C18:0) (EC 2.7.8.8), encoded by EMIPPF_02115.
- 2 H+ + phosphatidylserine dioctadecanoyl → CO2 + phosphatidylethanolamine dioctadecanoyl in the cytosol. Phosphatidylserine decarboxylase (n-C18:0) (EC 4.1.1.65), encoded by EMIPPF_01710.
- 0.760143 L-Alanine + 27.7021 H2O + 35.617 ATP + 0.437749 L-Arginine + 0.356744 L-Asparagine + 0.356744 L-Aspartate + 0.135503 L-Cysteine + 0.38947 L-Glutamine + 0.38947 L-Glutamate + 0.9066 Glycine + 0.140237 L-Histidine + 0.429905 L-Isoleucine + 0.666697 L-Leucine + 0.507799 L-Lysine + 0.227461 L-Methionine + 0.274117 L-Phenylalanine + 0.327128 L-Proline + 0.319284 L-Serine + 0.375405 L-Threonine + 0.0841142 L-Tryptophan + 0.204066 L-Tyrosine + 0.626262 L-Valine → Protein + 35.617 ADP + 35.617 Phosphate + 35.617 H+ in the cytosol. Protein synthesis (B. subtilis), encoded by EMIPPF_05265 and EMIPPF_05245 and EMIPPF_01745 and EMIPPF_11335 and EMIPPF_05320 and EMIPPF_11960 and EMIPPF_09015 and EMIPPF_09025 and EMIPPF_03540 and EMIPPF_05310 and EMIPPF_00145 and EMIPPF_01795 and EMIPPF_15115 and EMIPPF_13450 and EMIPPF_05325 and EMIPPF_05195 and EMIPPF_10365 and EMIPPF_05565 and EMIPPF_10325 and EMIPPF_05255 and EMIPPF_05330 and EMIPPF_05285 and EMIPPF_08740 and EMIPPF_11340 and EMIPPF_07850 and EMIPPF_05260 and EMIPPF_13455 and EMIPPF_11030 and EMIPPF_05335 and EMIPPF_06860 and EMIPPF_13445 and EMIPPF_05290 and EMIPPF_05280 and EMIPPF_03685 and EMIPPF_05220 and EMIPPF_09040 and EMIPPF_03525 and EMIPPF_05215 and EMIPPF_05340 and EMIPPF_05210 and EMIPPF_06990 and EMIPPF_05240 and EMIPPF_05185 and EMIPPF_08835 and EMIPPF_10280 and EMIPPF_03535 and EMIPPF_05300 and EMIPPF_10050 and EMIPPF_06910 and EMIPPF_05315 and EMIPPF_03530 and EMIPPF_05345 and EMIPPF_03595 and EMIPPF_05205 and EMIPPF_05250 and EMIPPF_01825 and EMIPPF_05305 and EMIPPF_08060 and EMIPPF_11025 and EMIPPF_09020 and EMIPPF_02250 and EMIPPF_03680 and EMIPPF_05295 and EMIPPF_13800 and EMIPPF_05360 and EMIPPF_10885 and EMIPPF_05355 and EMIPPF_05370 and EMIPPF_01905 and EMIPPF_05275 and EMIPPF_15230 and EMIPPF_15780.
- L-Serine + CDP-1,2-didodecanoylglycerol → CMP + 2 H+ + phosphatidylserine didodecanoyl in the cytosol. Phosphatidylserine syntase (n-C12:0) (EC 2.7.8.8), encoded by EMIPPF_02115.
- 2 H+ + phosphatidylserine didodecanoyl → CO2 + phosphatidylethanolamine didodecanoyl in the cytosol. Phosphatidylserine decarboxylase (n-C12:0) (EC 4.1.1.65), encoded by EMIPPF_01710.
- L-Serine + CDP-1,2-diisopentadecanoylglycerol → CMP + 2 H+ + Diisopentadecanoylphosphatidylserine in the cytosol. isopentadecanoyl-CDPdiacylglycerol-serine O-phosphatidyltransferase (EC 2.7.8.8), encoded by EMIPPF_02115.
- 2 H+ + Diisopentadecanoylphosphatidylserine → CO2 + Diisopentadecanoylphosphatidylethanolamine in the cytosol. isopentadecanoyl-phosphatidylserine decarboxylase (EC 4.1.1.65), encoded by EMIPPF_01710.
- L-Serine + CDP-1,2-diisoheptadecanoylglycerol → CMP + 2 H+ + Diisoheptadecanoylphosphatidylserine in the cytosol. isoheptadecanoyl-CDPdiacylglycerol-serine O-phosphatidyltransferase (EC 2.7.8.8), encoded by EMIPPF_02115.
- 2 H+ + Diisoheptadecanoylphosphatidylserine → CO2 + Diisoheptadecanoylphosphatidylethanolamine in the cytosol. isoheptadecanoyl-phosphatidylserine decarboxylase (EC 4.1.1.65), encoded by EMIPPF_01710.
- L-Serine + CDP-1,2-dioctadec-11-enoylglycerol → CMP + 2 H+ + phosphatidylserine dioctadec-11-enoyl in the cytosol. Phosphatidylserine syntase (n-C18:1) (EC 2.7.8.8), encoded by EMIPPF_02115.
- 2 H+ + phosphatidylserine dioctadec-11-enoyl → CO2 + phosphatidylethanolamine dioctadec-11-enoyl in the cytosol. Phosphatidylserine decarboxylase (n-C18:1) (EC 4.1.1.65), encoded by EMIPPF_01710.
- L-Serine + CDP-1,2-ditetradec-7-enoylglycerol → CMP + 2 H+ + phosphatidylserine ditetradec-7-enoyl in the cytosol. Phosphatidylserine syntase (n-C14:1) (EC 2.7.8.8), encoded by EMIPPF_02115.
- 2 H+ + phosphatidylserine ditetradec-7-enoyl → CO2 + phosphatidylethanolamine ditetradec-7-enoyl in the cytosol. Phosphatidylserine decarboxylase (n-C14:1) (EC 4.1.1.65), encoded by EMIPPF_01710.
- L-Serine + CDP-1,2-dihexadecanoylglycerol → CMP + 2 H+ + phosphatidylserine dihexadecanoyl in the cytosol. Phosphatidylserine syntase (n-C16:0) (EC 2.7.8.8), encoded by EMIPPF_02115.
- 2 H+ + phosphatidylserine dihexadecanoyl → CO2 + phosphatidylethanolamine dihexadecanoyl in the cytosol. Phosphatidylserine decarboxylase (n-C16:0) (EC 4.1.1.65), encoded by EMIPPF_01710.
- applipoprotein + phosphatidylethanolamine dihexadecanoyl ⇌ H+ + Lipoprotein + 2-Acyl-sn-glycero-3-phosphoethanolamine (n-C16:0) in the cytosol. apolipoprotein N-acyltransferase (phosphatidylethanolamine, periplasm), encoded by EMIPPF_07685.
- applipoprotein + Phosphatidylglycerol dihexadecanoyl ⇌ H+ + Lipoprotein + 2-Acyl-sn-glycero-3-phosphoglycerol hexadecanoyl in the cytosol. apolipoprotein N-acyltransferase (phosphatidylglycerol, periplasm), encoded by EMIPPF_07685.
- H2O + 2-Acyl-sn-glycero-3-phosphoglycerol hexadecanoyl ⇌ H+ + Palmitate + Glycerophosphoglycerol in the cytosol. Lysophospholipase L2 (2-acylglycerophosphoglycerol, n-C16:0) (EC 3.1.1.5), encoded by EMIPPF_08280 or EMIPPF_08285.
- H2O + 2-Acyl-sn-glycero-3-phosphoethanolamine (n-C16:0) ⇌ H+ + Palmitate + Glycerophosphoethanolamine in the cytosol. Lysophospholipase L2 (2-acylglycerophosphoethanolamine, n-C16:0) (EC 3.1.1.5), encoded by EMIPPF_08280 or EMIPPF_08285.
- H2O + 1-Acyl-sn-glycero-3-phosphoglycerol hexadecanoyl ⇌ H+ + Palmitate + Glycerophosphoglycerol in the cytosol. Lysophospholipase L1 (2-acylglycerophosphoglycerol, n-C16:0) (periplasm) (EC 3.1.1.5), encoded by EMIPPF_08280 or EMIPPF_08285.
- H2O + 1-Acyl-sn-glycero-3-phosphoethanolamine hexadecanoyl ⇌ H+ + Palmitate + Glycerophosphoethanolamine in the cytosol. Lysophospholipase L1 (2-acylglycerophosphoethanolamine, n-C16:0) (periplasm) (EC 3.1.1.5), encoded by EMIPPF_08280 or EMIPPF_08285.
- H2O + 1-Acyl-sn-glycero-3-phosphoethanolamine hexadec-9-enoyl ⇌ H+ + Glycerophosphoethanolamine + hexadecenoate in the cytosol. Lysophospholipase L1 (2-acylglycerophosphoethanolamine, n-C16:1) (periplasm) (EC 3.1.1.5), encoded by EMIPPF_08280 or EMIPPF_08285.
- H2O + 2-Acyl-sn-glycero-3-phosphoethanolamine dodecanoyl ⇌ H+ + Glycerophosphoethanolamine + ddca in the cytosol. Lysophospholipase L2 (2-acylglycerophosphoethanolamine, n-C12:0) (EC 3.1.1.5), encoded by EMIPPF_08280 or EMIPPF_08285.
- H2O + L-2-Lysophosphatidylethanolamine ⇌ H+ + Glycerophosphoethanolamine + octadecenoate in the cytosol. Lysophospholipase L1 (2-acylglycerophosphoethanolamine, n-C18:1) (periplasm) (EC 3.1.1.5), encoded by EMIPPF_08280 or EMIPPF_08285.
- H2O + 2-Acyl-sn-glycero-3-phosphoethanolamine octadec-11-enoyl ⇌ H+ + Glycerophosphoethanolamine + octadecenoate in the cytosol. Lysophospholipase L2 (2-acylglycerophosphoethanolamine, n-C18:1) (EC 3.1.1.5), encoded by EMIPPF_08280 or EMIPPF_08285.
- H2O + 2-Acyl-sn-glycero-3-phosphoethanolamine tetradecanoyl ⇌ H+ + Glycerophosphoethanolamine + Myristic acid in the cytosol. Lysophospholipase L2 (2-acylglycerophosphoethanolamine, n-C14:0) (EC 3.1.1.5), encoded by EMIPPF_08280 or EMIPPF_08285.
- H2O + 2-Acyl-sn-glycero-3-phosphoethanolamine (n-C18:0) ⇌ H+ + Glycerophosphoethanolamine + ocdca in the cytosol. Lysophospholipase L2 (2-acylglycerophosphoethanolamine, n-C18:0) (EC 3.1.1.5), encoded by EMIPPF_08280 or EMIPPF_08285.
- H2O + 1-Acyl-sn-glycero-3-phosphoethanolamine tetradecanoyl ⇌ H+ + Glycerophosphoethanolamine + Myristic acid in the cytosol. Lysophospholipase L1 (2-acylglycerophosphoethanolamine, n-C14:0) (periplasm) (EC 3.1.1.5), encoded by EMIPPF_08280 or EMIPPF_08285.
- H2O + 1-Acyl-sn-glycero-3-phosphoethanolamine dodecanoyl ⇌ H+ + Glycerophosphoethanolamine + ddca in the cytosol. Lysophospholipase L1 (2-acylglycerophosphoethanolamine, n-C12:0) (periplasm) (EC 3.1.1.5), encoded by EMIPPF_08280 or EMIPPF_08285.
- H2O + 1-Acyl-sn-glycero-3-phosphoethanolamine tetradec-7-enoyl ⇌ H+ + Glycerophosphoethanolamine + tetradecenoate in the cytosol. Lysophospholipase L1 (2-acylglycerophosphoethanolamine, n-C14:1) (periplasm) (EC 3.1.1.5), encoded by EMIPPF_08280 or EMIPPF_08285.
- H2O + 2-Acyl-sn-glycero-3-phosphoethanolamine hexadec-9-enoyl ⇌ H+ + Glycerophosphoethanolamine + hexadecenoate in the cytosol. Lysophospholipase L2 (2-acylglycerophosphoethanolamine, n-C16:1) (EC 3.1.1.5), encoded by EMIPPF_08280 or EMIPPF_08285.
- H2O + 1-Acyl-sn-glycero-3-phosphoglycerol hexadec-9-enoyl ⇌ H+ + Glycerophosphoglycerol + hexadecenoate in the cytosol. Lysophospholipase L1 (2-acylglycerophosphoglycerol, n-C16:1) (periplasm) (EC 3.1.1.5), encoded by EMIPPF_08280 or EMIPPF_08285.
- H2O + Glycerophosphoglycerol → H+ + Glycerol-3-phosphate + Glycerol in the cytosol. Glycerophosphodiester phosphodiesterase (Glycerophosphoglycerol) (EC 3.1.4.46), encoded by EMIPPF_01330 or EMIPPF_02510 or EMIPPF_03350 or EMIPPF_08300 or EMIPPF_08305 or EMIPPF_08315 or EMIPPF_14900 or EMIPPF_14980.
- 2 H+ + Glycerol-3-phosphate + Palmitoyl-ACP → ACP + 1-hexadecanoyl-sn-glycerol 3-phosphate in the cytosol. glycerol-3-phosphate acyltransferase (C16:0) (EC 2.3.1.15), encoded by EMIPPF_06285 or EMIPPF_06310 or EMIPPF_10805.
- H2O + 1-hexadec-9-enoyl-sn-glycerol 3-phosphate ⇌ 2 H+ + Glycerol-3-phosphate + hexadecenoate in the cytosol. Lysophospholipase L1 (2-acylglycerophosphotidate, n-C16:1) (periplasm) (EC 3.1.1.5), encoded by EMIPPF_08280 or EMIPPF_08285.
- H2O + 1-tetradecanoyl-sn-glycerol 3-phosphate ⇌ H+ + Glycerol-3-phosphate + Myristic acid in the cytosol. Lysophospholipase L1 (2-acylglycerophosphotidate, n-C14:0) (periplasm) (EC 3.1.1.5), encoded by EMIPPF_08280 or EMIPPF_08285.
- H2O + 2-Acyl-sn-glycero-3-phosphoglycerol tetradecanoyl ⇌ H+ + Glycerophosphoglycerol + Myristic acid in the cytosol. Lysophospholipase L2 (2-acylglycerophosphoglycerol, n-C14:0) (EC 3.1.1.5), encoded by EMIPPF_08280 or EMIPPF_08285.
- H2O + 2-Acyl-sn-glycero-3-phosphoglycerol dodecanoyl ⇌ H+ + ddca + Glycerophosphoglycerol in the cytosol. Lysophospholipase L2 (2-acylglycerophosphoglycerol, n-C12:0) (EC 3.1.1.5), encoded by EMIPPF_08280 or EMIPPF_08285.
- H2O + 1-Acyl-sn-glycero-3-phosphoglycerol dodecanoyl ⇌ H+ + ddca + Glycerophosphoglycerol in the cytosol. Lysophospholipase L1 (2-acylglycerophosphoglycerol, n-C12:0) (periplasm) (EC 3.1.1.5), encoded by EMIPPF_08280 or EMIPPF_08285.
- H2O + 1-Acyl-sn-glycero-3-phosphoglycerol octadecanoyl ⇌ H+ + ocdca + Glycerophosphoglycerol in the cytosol. Lysophospholipase L1 (2-acylglycerophosphoglycerol, n-C18:0) (periplasm) (EC 3.1.1.5), encoded by EMIPPF_08280 or EMIPPF_08285.
- H2O + 2-Acyl-sn-glycero-3-phosphoglycerol octadecanoyl ⇌ H+ + ocdca + Glycerophosphoglycerol in the cytosol. Lysophospholipase L2 (2-acylglycerophosphoglycerol, n-C18:0) (EC 3.1.1.5), encoded by EMIPPF_08280 or EMIPPF_08285.
- H2O + 1-Acyl-sn-glycero-3-phosphoglycerol tetradec-7-enoyl ⇌ H+ + Glycerophosphoglycerol + tetradecenoate in the cytosol. Lysophospholipase L1 (2-acylglycerophosphoglycerol, n-C14:1) (periplasm) (EC 3.1.1.5), encoded by EMIPPF_08280 or EMIPPF_08285.
- H2O + 2-Acyl-sn-glycero-3-phosphoglycerol octadec-11-enoyl ⇌ H+ + Glycerophosphoglycerol + octadecenoate in the cytosol. Lysophospholipase L2 (2-acylglycerophosphoglycerol, n-C18:1) (EC 3.1.1.5), encoded by EMIPPF_08280 or EMIPPF_08285.
- H2O + 1-Acyl-sn-glycero-3-phosphoglycerol tetradecanoyl ⇌ H+ + Glycerophosphoglycerol + Myristic acid in the cytosol. Lysophospholipase L1 (2-acylglycerophosphoglycerol, n-C14:0) (periplasm) (EC 3.1.1.5), encoded by EMIPPF_08280 or EMIPPF_08285.
- H2O + 1-Acyl-sn-glycero-3-phosphoglycerol octadec-11-enoyl ⇌ H+ + Glycerophosphoglycerol + octadecenoate in the cytosol. Lysophospholipase L1 (2-acylglycerophosphoglycerol, n-C18:1) (periplasm) (EC 3.1.1.5), encoded by EMIPPF_08280 or EMIPPF_08285.
- H2O + 2-Acyl-sn-glycero-3-phosphoglycerol hexadec-9-enoyl ⇌ H+ + Glycerophosphoglycerol + hexadecenoate in the cytosol. Lysophospholipase L2 (2-acylglycerophosphoglycerol, n-C16:1) (EC 3.1.1.5), encoded by EMIPPF_08280 or EMIPPF_08285.
- ATP + CoA + hexadecenoate → PPi + AMP + Hexadecenoyl-CoA in the cytosol. fatty-acid--CoA ligase (hexadecenoate), peroxisomal, encoded by EMIPPF_01225 or EMIPPF_10300 or EMIPPF_15265.
- ATP + CoA + octadecenoate → PPi + AMP + Octadecenoyl-CoA in the cytosol. fatty-acid--CoA ligase (octadecenoate), encoded by EMIPPF_01225 or EMIPPF_10300 or EMIPPF_15265.
- H2O + gly-asp-L ⇌ Glycine + L-Aspartate in the cytosol. aminopeptidase (EC 3.4.13.18), encoded by EMIPPF_05230.
- H2O + Gly-Phe ⇌ Glycine + L-Phenylalanine in the cytosol. Gly-Phe aminopeptidase (EC 3.4.11.2), encoded by EMIPPF_05230.
- H2O + L-alanylglycine ⇌ Glycine + L-Alanine in the cytosol. aminopeptidase (EC 3.4.13.18), encoded by EMIPPF_05230.
- H2O + Gly-Tyr ⇌ Glycine + L-Tyrosine in the cytosol. Gly-Try aminopeptidase (EC 3.4.11.2), encoded by EMIPPF_05230.
- H2O + Gly-Gln ⇌ Glycine + L-Glutamine in the cytosol. aminopeptidase (EC 3.4.13.18), encoded by EMIPPF_05230.
- H2O + Gly-Cys ⇌ Glycine + L-Cysteine in the cytosol. Gly-Cys aminopeptidase (EC 3.4.11.2), encoded by EMIPPF_05230.
- H2O + gly-glu-L ⇌ L-Glutamate + Glycine in the cytosol. methionyl aminopeptidase, encoded by EMIPPF_05230.
- ATP + L-Glutamate + 10-Formyltetrahydrofolate → ADP + Phosphate + H+ + 10-Formyl-THF-L-glutamate in the cytosol. 10-Formyltetrahydrofolate:L-glutamate ligase (ADP-forming) (EC 6.3.2.12, 6.3.2.17), encoded by EMIPPF_07680 and EMIPPF_07680.
- H2O + ala-L-glu-L ⇌ L-Glutamate + L-Alanine in the cytosol. methionyl aminopeptidase, encoded by EMIPPF_05230.
- H2O + ala-L-Thr-L ⇌ L-Alanine + L-Threonine in the cytosol. methionyl aminopeptidase, encoded by EMIPPF_05230.
- H2O + ala-L-asp-L ⇌ L-Alanine + L-Aspartate in the cytosol. aminopeptidase (EC 3.4.13.18), encoded by EMIPPF_05230.
- H2O + Ala-His ⇌ L-Alanine + L-Histidine in the cytosol. aminopeptidase (EC 3.4.13.18), encoded by EMIPPF_05230.
- H2O + H+ + met-L-ala-L ⇌ L-Alanine + L-Methionine in the cytosol. methionyl aminopeptidase, encoded by EMIPPF_05230.
- H2O + Gly-Met ⇌ Glycine + L-Methionine in the cytosol. aminopeptidase (EC 3.4.13.18), encoded by EMIPPF_05230.
- H2O + Gly-Leu ⇌ Glycine + L-Leucine in the cytosol. Gly-Leu aminopeptidase (EC 3.4.11.2), encoded by EMIPPF_05230.
- H2O + gly-asn-L ⇌ Glycine + L-Asparagine in the cytosol. methionyl aminopeptidase, encoded by EMIPPF_05230.
- 7-oxoheptanoic acid + NADH + H+ + L-Cysteine → 7-mercaptoheptanoic acid + NAD + L-Serine in the cytosol. 7-mercaptoheptanoate synthase, no gene assigned.
- FADH2 + Ubiquinone-8 → FAD + H+ + Ubiquinol-8 in the cytosol. succinate dehyrdogenase, encoded by EMIPPF_02895 and EMIPPF_02900.
- H+ + Myristoyl-ACP + 1-tetradecanoyl-sn-glycerol 3-phosphate → ACP + 1,2-ditetradecanoyl-sn-glycerol 3-phosphate in the cytosol. 1-tetradecanoyl-sn-glycerol 3-phosphate O-acyltransferase (n-C14:0) (EC 2.3.1.51), encoded by EMIPPF_12990.
- CTP + 1,2-ditetradecanoyl-sn-glycerol 3-phosphate → PPi + H+ + CDP-1,2-ditetradecanoylglycerol in the cytosol. CDP-diacylglycerol synthetase (n-C14:0) (EC 2.7.7.41), encoded by EMIPPF_01715.
- H2O + LACT ⇌ D-Glucose + Galactose in the cytosol. Lactose galactohydrolase (EC 3.2.1.108, 3.2.1.23), encoded by EMIPPF_01245 or EMIPPF_02255 or EMIPPF_06410 or EMIPPF_06415 or EMIPPF_07265 or EMIPPF_07990 or EMIPPF_10415.
- H2O + alpha-Methyl-D-glucoside ⇌ D-Glucose + Methanol in the cytosol. beta-glucosidase (methyl-alpha-D-glucoside) (EC 3.2.1.21), encoded by EMIPPF_08960 or EMIPPF_09250 or EMIPPF_11170 or EMIPPF_12430.
- H2O + beta-Methylglucoside ⇌ D-Glucose + Methanol in the cytosol. beta-glucosidase (EC 3.2.1.21), encoded by EMIPPF_08960 or EMIPPF_09250 or EMIPPF_11170 or EMIPPF_12430.
- Maltose + Maltohexaose ⇌ D-Glucose + Maltoheptaose in the cytosol. Amylomaltase (maltohexaose) (EC 2.4.1.25), encoded by EMIPPF_02140.
- ATP + 1,2-Diacyl-sn-glycerol ditetradec-7-enoyl → ADP + 1,2-ditetradec-7-enoyl-sn-glycerol 3-phosphate in the cytosol. diacylglycerol kinase (n-C14:1) (EC 2.7.1.107), encoded by EMIPPF_03335.
- CTP + 1,2-ditetradec-7-enoyl-sn-glycerol 3-phosphate → PPi + H+ + CDP-1,2-ditetradec-7-enoylglycerol in the cytosol. CDP-diacylglycerol synthetase (n-C14:1) (EC 2.7.7.41), encoded by EMIPPF_01715.
- ATP + 1,2-Dianteisoheptadecanoyl-sn-glycerol ⇌ ADP + 1,2-dianteisoheptadecanoyl-sn-glycerol 3-phosphate in the cytosol. anteisoheptadecanoyl-Diacylglycerol kinase (EC 2.7.1.107), encoded by EMIPPF_03335.
- CTP + 1,2-dianteisoheptadecanoyl-sn-glycerol 3-phosphate → PPi + H+ + CDP-1,2-dianteisoheptadecanoylglycerol in the cytosol. anteisoheptadecanoyl-phosphatidate cytidylyltransferase (EC 2.7.7.41), encoded by EMIPPF_01715.
- NADH + H+ + 6-methyl-trans-oct-2-enoyl-ACP → NAD + 6-methyl-octanoyl-ACP in the cytosol. 6-methyl-trans-oct-2-enoyl-ACP:NAD+ oxidoreductase (A-specific) (EC 1.3.1.0), encoded by EMIPPF_03465.
- NADH + H+ + 12-methyl-trans-tetra-dec-2-enoyl-ACP → NAD + 12-methyl-tetra-decanoyl-ACP in the cytosol. 12-methyl-trans-tetra-dec-2-enoyl-ACP:NAD+ oxidoreductase (A-specific) (EC 1.3.1.0), encoded by EMIPPF_03465.
- NADPH + H+ + 13-methyl-3-oxo-tetra-decanoyl-ACP ⇌ NADP + 13-methyl-3-hydroxy-tetra-decanoyl-ACP in the cytosol. 13-methyl-3-oxo-tetra-decanoyl-ACP:NADP+ oxidoreductase (EC 1.1.1.0), encoded by EMIPPF_14855.
- H2O + ATP + Selenomethionine → Phosphate + PPi + H+ + Se-Adenosylselenomethionine in the cytosol. ATP:L-selenomethione S-adenosyltransferase (EC 2.5.1.6), encoded by EMIPPF_10190.
- NADPH + H+ + 8-methyl-3-oxo-nonanoyl-ACP ⇌ NADP + 8-methyl-3-hydroxy-nonanoyl-ACP in the cytosol. 8-methyl-3-oxo-nonanoyl-ACP:NADP+ oxidoreductase (EC 1.1.1.0), encoded by EMIPPF_14855.
- NAD + TTP → NADP + H+ + dTDP in the cytosol. NAD kinase (dTTP) (EC 2.7.1.23), encoded by EMIPPF_03915.
- 24 UDP-N-acetylglucosamine + Palmitoyllipoteichoic acid (n=24), linked, unsubstituted ⇌ 24 UDP + Palmitoyllipoteichoic acid (n=24), linked, N-acetyl-D-glucosamine in the cytosol. palmitoyl-lipoteichoic acid synthesis (n=24), linked, N-acetylglucosamine substituted (EC 2.7.8.-), encoded by EMIPPF_07385.
- H2O + gly-pro-L → Glycine + L-Proline in the cytosol. methionyl aminopeptidase, encoded by EMIPPF_05230.
- ATP + CoA + fa4 → PPi + AMP + fa4coa in the cytosol. FACOAL150(anteiso) (EC 6.2.1.3), encoded by EMIPPF_01225 or EMIPPF_10300 or EMIPPF_15265.
- H2O + N-Acetyl-D-glucosamine(anhydrous)N-Acetylmuramyl-tetrapeptide ⇌ N-Acetyl-D-glucosamine + 1,6-anhydrous-N-Acetylmuramyl-tetrapeptide in the cytosol. N-Acetyl-D-glucosamine(anhydrous)N-Acetylmuramyl-tetrapeptide beta -1,4-N-acetylglucosaminidase, encoded by EMIPPF_15220.
- H2O + 1,6-anhydrous-N-Acetylmuramyl-tetrapeptide ⇌ L-alanine-D-glutamate-meso-2,6-diaminoheptanedioate-D-alanine + 1,6-anhydrous-N-Acetylmuramate in the cytosol. anhydrous-N-Acetylmuramyl-tetrapeptide amidase, encoded by EMIPPF_10505.
- H2O + N-Acetyl-D-glucosamine(anhydrous)N-Acetylmuramyl-tetrapeptide ⇌ L-alanine-D-glutamate-meso-2,6-diaminoheptanedioate-D-alanine + N-Acetyl-D-glucosamine(anhydrous)N-Acetylmuramic acid in the cytosol. N-Acetyl-D-glucosamine(anhydrous)N-Acetylmuramyl-tetrapeptide amidase, encoded by EMIPPF_10505.
- H2O + N-Acetyl-D-glucosamine(anhydrous)N-Acetylmuramyl-tripeptide ⇌ L-alanine-D-glutamate-meso-2,6-diaminoheptanedioate + N-Acetyl-D-glucosamine(anhydrous)N-Acetylmuramic acid in the cytosol. N-Acetyl-D-glucosamine(anhydrous)N-Acetylmuramyl-tripeptide amidase, encoded by EMIPPF_10505.
- H2O + 1,6-anhydrous-N-Acetylmuramyl-tripeptide ⇌ L-alanine-D-glutamate-meso-2,6-diaminoheptanedioate + 1,6-anhydrous-N-Acetylmuramate in the cytosol. anhydrous-N-Acetylmuramyl-tripeptide amidase, encoded by EMIPPF_10505.
- ATP + 1,2-Diisopentadecanoyl-sn-glycerol ⇌ ADP + 1,2-diisopentadecanoyl-sn-glycerol 3-phosphate in the cytosol. isopentadecanoyl-Diacylglycerol kinase (EC 2.7.1.107), encoded by EMIPPF_03335.
- CTP + 1,2-diisopentadecanoyl-sn-glycerol 3-phosphate → PPi + H+ + CDP-1,2-diisopentadecanoylglycerol in the cytosol. isopentadecanoyl-phosphatidate cytidylyltransferase (EC 2.7.7.41), encoded by EMIPPF_01715.
- 24 UDP-N-acetylglucosamine + Anteisopentadecanoyllipoteichoic acid (n=24), linked, unsubstituted ⇌ 24 UDP + Anteisopentadecanoyllipoteichoic acid (n=24), linked, N-acetyl-D-glucosamine in the cytosol. anteisopentadecanoyl-lipoteichoic acid synthesis (n=24), linked, N-acetylglucosamine substituted (EC 2.7.8.-), encoded by EMIPPF_07385.
- NADH + H+ + 8-methyl-trans-dec-2-enoyl-ACP → NAD + 8-methyl-decanoyl-ACP in the cytosol. 8-methyl-trans-dec-2-enoyl-ACP:NAD+ oxidoreductase (A-specific) (EC 1.3.1.0), encoded by EMIPPF_03465.
- ATP + 1,2-Diacyl-sn-glycerol dioctadec-11-enoyl ⇌ ADP + 1,2-dioctadec-11-enoyl-sn-glycerol 3-phosphate in the cytosol. diacylglycerol kinase (n-C18:1) (EC 2.7.1.107), encoded by EMIPPF_03335.
- CTP + 1,2-dioctadec-11-enoyl-sn-glycerol 3-phosphate → PPi + H+ + CDP-1,2-dioctadec-11-enoylglycerol in the cytosol. CDP-diacylglycerol synthetase (n-C18:1) (EC 2.7.7.41), encoded by EMIPPF_01715.